Folate biosynthesis - Streptococcus pneumoniae SPN994038 (serotype 3)
KEGG pathway spnm00790
Organism: Streptococcus pneumoniae SPN994038 (serotype 3) (Prokaryotes > Bacteria > Bacilli > Streptococcus)
Derived from the reference map by orthology, which does not show that the pathway is active here.
Class: Metabolism > Metabolism of cofactors and vitamins

Tetrahydrofolate biosynthesis, GTP => THF (module M00126, partly present)
Step 1: GTP => Formamidopyrimidine nucleoside triphosphate. GTP + H2O <=> Formamidopyrimidine nucleoside triphosphate (R00428, EC 3.5.4.16). Catalysed by GTP cyclohydrolase IA: folE (SPN994038_03030).
Step 2: Formamidopyrimidine nucleoside triphosphate => 2,5-Diaminopyrimidine nucleoside triphosphate. Formamidopyrimidine nucleoside triphosphate + H2O <=> 2,5-Diaminopyrimidine nucleoside triphosphate + Formate (R05046, EC 3.5.4.16). Catalysed by GTP cyclohydrolase IA: folE.
Step 3: 2,5-Diaminopyrimidine nucleoside triphosphate <=> 2,5-Diamino-6-(5'-triphosphoryl-3',4'-trihydroxy-2'-oxopentyl)-amino-4-oxopyrimidine (R05048, EC 3.5.4.16). Catalysed by GTP cyclohydrolase IA: folE.
Step 4: 2,5-Diamino-6-(5'-triphosphoryl-3',4'-trihydroxy-2'-oxopentyl)-amino-4-oxopyrimidine => 7,8-Dihydroneopterin 3'-triphosphate. 7,8-Dihydroneopterin 3'-triphosphate + H2O <=> 2,5-Diamino-6-(5'-triphosphoryl-3',4'-trihydroxy-2'-oxopentyl)-amino-4-oxopyrimidine (R04639, EC 3.5.4.16). Catalysed by GTP cyclohydrolase IA: folE.
Step 5: 7,8-Dihydroneopterin 3'-triphosphate => Dihydroneopterin phosphate. Reaction R04638. No gene is listed for this step.
Step 6: Dihydroneopterin phosphate => 7,8-Dihydroneopterin. Reaction R04621. No gene is listed for this step.
Step 7: 7,8-Dihydroneopterin => 6-(Hydroxymethyl)-7,8-dihydropterin. 7,8-Dihydroneopterin <=> Glycolaldehyde + 6-(Hydroxymethyl)-7,8-dihydropterin (R03504, EC 4.1.2.25). Catalysed by dihydroneopterin aldolase / 2-amino-4-hydroxy-6-hydroxymethyldihydropteridine diphosphokinase: SPN994038_03040.
Step 8: 6-(Hydroxymethyl)-7,8-dihydropterin => 6-Hydroxymethyl-7,8-dihydropterin diphosphate. ATP + 6-(Hydroxymethyl)-7,8-dihydropterin <=> AMP + 6-Hydroxymethyl-7,8-dihydropterin diphosphate (R03503, EC 2.7.6.3). Catalysed by dihydroneopterin aldolase / 2-amino-4-hydroxy-6-hydroxymethyldihydropteridine diphosphokinase: SPN994038_03040.
Step 9: From the product of step 7: 6-(Hydroxymethyl)-7,8-dihydropterin => Dihydropteroate. 6-(Hydroxymethyl)-7,8-dihydropterin + 4-Aminobenzoate <=> Dihydropteroate + H2O (R03066, EC 2.5.1.15). Catalysed by dihydropteroate synthase: folP (SPN994038_03010).
Step 10: From the product of step 8: 6-Hydroxymethyl-7,8-dihydropterin diphosphate => Dihydropteroate. 6-Hydroxymethyl-7,8-dihydropterin diphosphate + 4-Aminobenzoate <=> Diphosphate + Dihydropteroate (R03067, EC 2.5.1.15). Catalysed by dihydropteroate synthase: folP.
Step 11: Dihydropteroate => Dihydrofolate. ATP + Dihydropteroate + L-Glutamate <=> ADP + Orthophosphate + Dihydrofolate (R02237, EC 6.3.2.12, 6.3.2.17). Catalysed by dihydrofolate synthase / folylpolyglutamate synthase: SPN994038_02160, folC (SPN994038_03020).
Step 12: Dihydrofolate <=> Tetrahydrofolate. Tetrahydrofolate + NAD+ <=> Dihydrofolate + NADH + H+ (R00936, EC 1.5.1.3). Catalysed by dihydrofolate reductase: dyr (SPN994038_13680). Alternatively: Tetrahydrofolate + NADP+ <=> Dihydrofolate + NADPH + H+ (R00939, EC 1.5.1.3). Catalysed by dihydrofolate reductase: dyr.

Further reactions
- GTP => 2,5-Diamino-6-(5-phospho-D-ribosylamino)pyrimidin-4(3H)-one. GTP + 4 H2O <=> Formate + 2,5-Diamino-6-(5-phospho-D-ribosylamino)pyrimidin-4(3H)-one + 2 Orthophosphate (R00425, EC 3.5.4.25). Catalysed by 3,4-dihydroxy 2-butanone 4-phosphate synthase / GTP cyclohydrolase II: ribA (SPN994038_02000).
- 7-Cyano-7-carbaguanine => 7-Aminomethyl-7-carbaguanine. 7-Aminomethyl-7-carbaguanine + 2 NADP+ <=> 7-Cyano-7-carbaguanine + 2 NADPH + 2 H+ (R07605, EC 1.7.1.13). Catalysed by 7-cyano-7-deazaguanine reductase: SPN994038_15360.
- Dihydrofolate <=> Folate. Dihydrofolate + NAD+ <=> Folate + NADH + H+ (R02235, EC 1.5.1.3). Catalysed by dihydrofolate reductase: dyr.
- Folate => Tetrahydrofolate. Tetrahydrofolate + 2 NAD+ <=> Folate + 2 NADH + 2 H+ (R00937, EC 1.5.1.3). Catalysed by dihydrofolate reductase: dyr.
- Tetrahydrofolate <=> THF-L-glutamate. ATP + Tetrahydrofolate + L-Glutamate <=> ADP + Orthophosphate + THF-L-glutamate (R00942, EC 6.3.2.17). Catalysed by dihydrofolate synthase / folylpolyglutamate synthase: SPN994038_02160, folC.
- Folate => Tetrahydrofolate. Tetrahydrofolate + 2 NADP+ <=> Folate + 2 NADPH + 2 H+ (R00940, EC 1.5.1.3). Catalysed by dihydrofolate reductase: dyr.
- Dihydrofolate <=> Folate. Dihydrofolate + NADP+ <=> Folate + NADPH + H+ (R02236, EC 1.5.1.3). Catalysed by dihydrofolate reductase: dyr.
- 7,8-Dihydrobiopterin => Tetrahydrobiopterin. Tetrahydrobiopterin + NADP+ <=> 7,8-Dihydrobiopterin + NADPH + H+ (R11765, EC 1.5.1.3). Catalysed by dihydrofolate reductase: dyr.
- Chorismate => 4-Amino-4-deoxychorismate. Chorismate + L-Glutamine <=> 4-Amino-4-deoxychorismate + L-Glutamate (R01716, EC 2.6.1.85). Catalysed by para-aminobenzoate synthetase / 4-amino-4-deoxychorismate lyase: pabB (SPN994038_06000).
- 4-Amino-4-deoxychorismate => 4-Aminobenzoate. 4-Amino-4-deoxychorismate <=> 4-Aminobenzoate + Pyruvate (R05553, EC 4.1.3.38). Catalysed by para-aminobenzoate synthetase / 4-amino-4-deoxychorismate lyase: pabB.
- THF-polyglutamate <=> THF-polyglutamate. ATP + THF-polyglutamate(n) + L-Glutamate <=> ADP + Orthophosphate + THF-polyglutamate(n+1) (R04241, EC 6.3.2.17). Catalysed by dihydrofolate synthase / folylpolyglutamate synthase: SPN994038_02160, folC.
